Metabolic pathways - Oleiphilus messinensis (part 9 of 9)
KEGG pathway ome01100
Organism: Oleiphilus messinensis (Prokaryotes > Bacteria > other Gammaproteobacteria > Oleiphilus)
Genes are placed on KEGG's reference pathway by orthology. The organism may not use every step.

## Further reactions
  D-Glucose 6-phosphate <=> D-Fructose 6-phosphate (R00771, EC 5.3.1.9). Catalysed by glucose-6-phosphate isomerase: OLMES_4605.
  D-Ornithine <=> 5-Amino-2-oxopentanoic acid. D-Ornithine + 2-Oxo acid <=> 5-Amino-2-oxopentanoic acid + D-Amino acid (R02459, EC 2.6.1.21). Catalysed by D-alanine transaminase: OLMES_2345.
  Glutathione <=> Cys-Gly. Glutathione + H2O <=> Cys-Gly + L-Glutamate (R00494, EC 3.4.19.13). Catalysed by gamma-glutamyltranspeptidase / glutathione hydrolase: OLMES_4580, OLMES_4648.
  Cys-Gly <=> Glycine + L-Cysteine. Cys-Gly + H2O <=> L-Cysteine + Glycine (R00899, EC 3.4.11.1, 3.4.11.2). Catalysed by leucyl aminopeptidase: OLMES_3590; aminopeptidase N: OLMES_4262.
  Glutathione <=> (5-L-Glutamyl)-L-amino acid. Glutathione + L-Amino acid <=> Cys-Gly + (5-L-Glutamyl)-L-amino acid (R01262, EC 2.3.2.2). Catalysed by gamma-glutamyltranspeptidase / glutathione hydrolase: OLMES_4580, OLMES_4648.
  Glutathione <=> R-S-Glutathione. RX + Glutathione <=> Halide + R-S-Glutathione (R03522, EC 2.5.1.18). Catalysed by glutathione S-transferase: OLMES_0203, OLMES_0486, OLMES_0519, OLMES_2848, OLMES_3174, OLMES_4047, OLMES_4205, OLMES_5322.
  R-S-Glutathione <=> R-S-Cysteinylglycine. R-S-Glutathione + H2O <=> R-S-Cysteinylglycine + L-Glutamate (R03916, EC 2.3.2.2). Catalysed by gamma-glutamyltranspeptidase / glutathione hydrolase: OLMES_4580, OLMES_4648.
  R-S-Cysteinylglycine <=> S-Substituted L-cysteine. R-S-Cysteinylglycine + H2O <=> S-Substituted L-cysteine + Glycine (R04951, EC 3.4.11.1, 3.4.11.2). Catalysed by leucyl aminopeptidase: OLMES_3590; aminopeptidase N: OLMES_4262.
  Glutathione disulfide <=> Glutathione. 2 Glutathione + NADP+ <=> Glutathione disulfide + NADPH + H+ (R00115, EC 1.8.1.7). Catalysed by glutathione reductase (NADPH): OLMES_2827.
  Glutathione <=> 5-Oxoproline + Cys-Gly. Glutathione <=> Cys-Gly + 5-Oxoproline (R11861, EC 4.3.2.7). Catalysed by glutathione-specific gamma-glutamylcyclotransferase: OLMES_4629.
  Glutathione disulfide <=> Glutathione. Hydrogen peroxide + 2 Glutathione <=> Glutathione disulfide + 2 H2O (R00274, EC 1.11.1.9). Catalysed by glutathione peroxidase: OLMES_2283.
  Glutathione disulfide <=> Glutathione. 2 Glutathione + ROOH <=> Glutathione disulfide + H2O + ROH (R12578, EC 1.11.1.27). Catalysed by glutaredoxin/glutathione-dependent peroxiredoxin: OLMES_4435.
  Nitroalkane <=> Nitrite. Ethylnitronate + Oxygen + Reduced FMN <=> Acetaldehyde + Nitrite + FMN + H2O (R00025, EC 1.13.12.16). Catalysed by nitronate monooxygenase: OLMES_4659.
  Peptide <=> L-Proline. Peptide + H2O <=> L-Proline + Peptide (R00135, EC 3.4.11.5). Catalysed by proline iminopeptidase: OLMES_0739.
  (R)-Malate <=> Pyruvate. (R)-Malate + NAD+ <=> Pyruvate + CO2 + NADH + H+ (R00215, EC 1.1.1.83). Catalysed by tartrate dehydrogenase/decarboxylase / D-malate dehydrogenase: OLMES_1545.
  4-Hydroxy-2-oxoglutarate <=> Glyoxylate. 4-Hydroxy-2-oxoglutarate <=> Pyruvate + Glyoxylate (R00470, EC 4.1.3.42). Catalysed by 2-dehydro-3-deoxyphosphogluconate aldolase / (4S)-4-hydroxy-2-oxoglutarate aldolase: OLMES_5127.
  L-Asparagine <=> L-Aspartate. L-Asparagine + H2O <=> L-Aspartate + Ammonia (R00485, EC 3.5.1.1). Catalysed by L-asparaginase: OLMES_2053.
  L-Asparagine <=> L-Aspartate. ATP + L-Aspartate + L-Glutamine + H2O <=> AMP + Diphosphate + L-Asparagine + L-Glutamate (R00578, EC 6.3.5.4). Catalysed by asparagine synthase (glutamine-hydrolysing): OLMES_0273, OLMES_1170, OLMES_2095, OLMES_2096, OLMES_2116, OLMES_3685, OLMES_5173, OLMES_5526, OLMES_5527.
  ITP <=> IMP. ITP + H2O <=> IMP + Diphosphate (R00720, EC 3.6.1.66). Catalysed by XTP/dITP diphosphohydrolase: OLMES_0944; nucleoside triphosphate diphosphatase: OLMES_1254.
  ITP <=> IDP. ATP + IDP <=> ADP + ITP (R00722, EC 2.7.4.6). Catalysed by nucleoside-diphosphate kinase: OLMES_2483.
  Ethanol <=> Acetaldehyde. Ethanol + NAD+ <=> Acetaldehyde + NADH + H+ (R00754, EC 1.1.1.1). Catalysed by S-(hydroxymethyl)glutathione dehydrogenase / alcohol dehydrogenase: OLMES_0642, OLMES_2776; acetaldehyde dehydrogenase / alcohol dehydrogenase: OLMES_4058.
  ADP-ribose <=> D-Ribose 5-phosphate. ADP-ribose + H2O <=> AMP + D-Ribose 5-phosphate (R01054, EC 3.6.1.13, 3.6.1.-). Catalysed by ADP-ribose diphosphatase: OLMES_0761.
  Butanal <=> Butanoyl-CoA. Butanal + CoA + NAD+ <=> Butanoyl-CoA + NADH + H+ (R01172, EC 1.2.1.10). Catalysed by acetaldehyde dehydrogenase / alcohol dehydrogenase: OLMES_4058.
  O-Acetyl-L-homoserine <=> L-Homocysteine. O-Acetyl-L-homoserine + Hydrogen sulfide <=> L-Homocysteine + Acetate (R01287, EC 2.5.1.49). Catalysed by O-acetylhomoserine (thiol)-lyase: OLMES_0627.
  Acyl-[acyl-carrier protein] <=> trans-2,3-Dehydroacyl-[acyl-carrier protein]. Acyl-[acyl-carrier protein] + NADP+ <=> trans-2,3-Dehydroacyl-[acyl-carrier protein] + NADPH + H+ (R01404, EC 1.3.1.10). Catalysed by enoyl-[acyl-carrier protein] reductase I: fabI.
  5-Methylcytosine <=> Thymine. 5-Methylcytosine + H2O <=> Thymine + Ammonia (R01411, EC 3.5.4.1). Catalysed by cytosine/creatinine deaminase: OLMES_0441.
  Cob(I)alamin <=> Cobamide coenzyme. ATP + Cob(I)alamin <=> Triphosphate + Cobamide coenzyme (R01492, EC 2.5.1.17). Catalysed by cob(I)alamin adenosyltransferase: OLMES_3595; cob(I)alamin adenosyltransferase: OLMES_2749.
  Deoxycytidine <=> dCMP. dCMP + H2O <=> Deoxycytidine + Orthophosphate (R01664, EC 3.1.3.5). Catalysed by 5'-nucleotidase: OLMES_4016; 5'/3'-nucleotidase: OLMES_3640; 5'-nucleotidase / UDP-sugar diphosphatase: OLMES_4929.
  Pyridoxal <=> Pyridoxamine. Pyridoxamine + H2O + Oxygen <=> Pyridoxal + Ammonia + Hydrogen peroxide (R01710, EC 1.4.3.5). Catalysed by pyridoxamine 5'-phosphate oxidase: OLMES_4175.
  Pyridoxal <=> Pyridoxine. Pyridoxine + Oxygen <=> Pyridoxal + Hydrogen peroxide (R01711, EC 1.4.3.5). Catalysed by pyridoxamine 5'-phosphate oxidase: OLMES_4175.
  (R)-S-Lactoylglutathione <=> (R)-Lactate. (R)-S-Lactoylglutathione + H2O <=> Glutathione + (R)-Lactate (R01736, EC 3.1.2.6). Catalysed by hydroxyacylglutathione hydrolase: OLMES_2187, OLMES_3040.
  O-Acetyl-L-homoserine <=> L-Homoserine. Acetyl-CoA + L-Homoserine <=> CoA + O-Acetyl-L-homoserine (R01776, EC 2.3.1.31). Catalysed by homoserine O-acetyltransferase/O-succinyltransferase: OLMES_0947.
  O-Acetyl-L-homoserine <=> L-Homocysteine. O-Acetyl-L-homoserine + Thiosulfate + Thioredoxin + H+ <=> L-Homocysteine + Sulfite + Thioredoxin disulfide + Acetate (R02026). Catalysed by O-acetylhomoserine (thiol)-lyase: OLMES_0627.
  Arachidonate <=> Phosphatidylcholine. Phosphatidylcholine + H2O <=> 1-Acyl-sn-glycero-3-phosphocholine + Arachidonate (R01317, EC 3.1.1.4). Catalysed by phospholipase A1/A2: OLMES_3812; TAG lipase / steryl ester hydrolase / phospholipase A2 / LPA acyltransferase: OLMES_3325, OLMES_3852.
  Nicotinamide-beta-riboside <=> Nicotinamide D-ribonucleotide. Nicotinamide D-ribonucleotide + H2O <=> Nicotinamide-beta-riboside + Orthophosphate (R02323, EC 3.1.3.5). Catalysed by 5'-nucleotidase: OLMES_4016; 5'/3'-nucleotidase: OLMES_3640; 5'-nucleotidase / UDP-sugar diphosphatase: OLMES_4929.
  Nicotinamide D-ribonucleotide <=> NAD+. NAD+ + H2O <=> AMP + Nicotinamide D-ribonucleotide (R00103, EC 3.6.1.22, 3.6.1.9). Catalysed by NAD+ diphosphatase: OLMES_4411; nucleoside triphosphate diphosphatase: OLMES_1254.
  Nicotinamide D-ribonucleotide <=> NAD+. ATP + Nicotinamide D-ribonucleotide <=> Diphosphate + NAD+ (R00137, EC 2.7.7.1, 2.7.7.18). Catalysed by nicotinate-nucleotide adenylyltransferase: OLMES_4141; bifunctional NMN adenylyltransferase/nudix hydrolase: OLMES_3830.
  Nicotinamide D-ribonucleotide <=> Nicotinamide. Nicotinamide D-ribonucleotide + Diphosphate <=> Nicotinamide + 5-Phospho-alpha-D-ribose 1-diphosphate (R01271, EC 2.4.2.12). Catalysed by nicotinamide phosphoribosyltransferase: OLMES_3831.
  Nicotinamide D-ribonucleotide <=> Nicotinate D-ribonucleotide. Nicotinamide D-ribonucleotide + H2O <=> Nicotinate D-ribonucleotide + Ammonia (R02322, EC 3.5.1.42). Catalysed by nicotinamide-nucleotide amidase: OLMES_1988.
  Deoxyuridine <=> dUMP. dUMP + H2O <=> Deoxyuridine + Orthophosphate (R02102, EC 3.1.3.5). Catalysed by 5'-nucleotidase: OLMES_4016; 5'/3'-nucleotidase: OLMES_3640; 5'-nucleotidase / UDP-sugar diphosphatase: OLMES_4929.
  Deoxyuridine <=> Uracil. Deoxyuridine + Orthophosphate <=> Uracil + 2-Deoxy-D-ribose 1-phosphate (R02484, EC 2.4.2.4). Catalysed by thymidine phosphorylase: OLMES_4381.
  (R)-S-Lactoylglutathione <=> Methylglyoxal. (R)-S-Lactoylglutathione <=> Glutathione + Methylglyoxal (R02530, EC 4.4.1.5). Catalysed by lactoylglutathione lyase: OLMES_4281, OLMES_5315, OLMES_5382.
  beta-D-Fructose 6-phosphate <=> alpha-D-Glucose 6-phosphate. alpha-D-Glucose 6-phosphate <=> beta-D-Fructose 6-phosphate (R02740, EC 5.3.1.9). Catalysed by glucose-6-phosphate isomerase: OLMES_4605.
  3-Oxoacyl-[acyl-carrier protein] <=> (3R)-3-Hydroxyacyl-[acyl-carrier protein]. (3R)-3-Hydroxyacyl-[acyl-carrier protein] + NADP+ <=> 3-Oxoacyl-[acyl-carrier protein] + NADPH + H+ (R02767, EC 1.1.1.100). Catalysed by 3-oxoacyl-[acyl-carrier protein] reductase: OLMES_1019, fabG, OLMES_4296, OLMES_4371.
  (3R)-3-Hydroxyacyl-[acyl-carrier protein] <=> trans-2,3-Dehydroacyl-[acyl-carrier protein]. (3R)-3-Hydroxyacyl-[acyl-carrier protein] <=> trans-2,3-Dehydroacyl-[acyl-carrier protein] + H2O (R10208, EC 4.2.1.59). Catalysed by 3-hydroxyacyl-[acyl-carrier protein] dehydratase / trans-2-decenoyl-[acyl-carrier protein] isomerase: fabA2, fabA1; 3-hydroxyacyl-[acyl-carrier-protein] dehydratase: fabZ.
  UDP-N-acetylmuramoyl-L-alanine <=> UDP-N-acetylmuramoyl-L-alanyl-D-glutamate. ATP + UDP-N-acetylmuramoyl-L-alanine + D-Glutamate <=> ADP + Orthophosphate + UDP-N-acetylmuramoyl-L-alanyl-D-glutamate (R02783, EC 6.3.2.9). Catalysed by UDP-N-acetylmuramoylalanine--D-glutamate ligase: OLMES_4699.
  UDP-N-acetylmuramoyl-L-alanyl-gamma-D-glutamyl-L-lysine <=> UDPMurNAc(oyl-L-Ala-D-gamma-Glu-L-Lys-D-Ala-D-Ala). ATP + UDP-N-acetylmuramoyl-L-alanyl-gamma-D-glutamyl-L-lysine + D-Alanyl-D-alanine <=> ADP + Orthophosphate + UDPMurNAc(oyl-L-Ala-D-gamma-Glu-L-Lys-D-Ala-D-Ala) (R04573, EC 6.3.2.10). Catalysed by UDP-N-acetylmuramoyl-tripeptide--D-alanyl-D-alanine ligase: OLMES_4701.
  UDPMurNAc(oyl-L-Ala-D-gamma-Glu-L-Lys-D-Ala-D-Ala) <=> MurAc(oyl-L-Ala-D-gamma-Glu-L-Lys-D-Ala-D-Ala)-diphospho-undecaprenol. UDPMurNAc(oyl-L-Ala-D-gamma-Glu-L-Lys-D-Ala-D-Ala) + di-trans,poly-cis-Undecaprenyl phosphate <=> UMP + MurAc(oyl-L-Ala-D-gamma-Glu-L-Lys-D-Ala-D-Ala)-diphospho-undecaprenol (R05629, EC 2.7.8.13). Catalysed by phospho-N-acetylmuramoyl-pentapeptide-transferase: OLMES_4700.
  MurAc(oyl-L-Ala-D-gamma-Glu-L-Lys-D-Ala-D-Ala)-diphospho-undecaprenol <=> Undecaprenyl-diphospho-N-acetylmuramoyl-(N-acetylglucosamine)-L-alanyl-gamma-D-glutamyl-L-lysyl-D-alanyl-D-alanine. MurAc(oyl-L-Ala-D-gamma-Glu-L-Lys-D-Ala-D-Ala)-diphospho-undecaprenol + UDP-N-acetyl-alpha-D-glucosamine <=> Undecaprenyl-diphospho-N-acetylmuramoyl-(N-acetylglucosamine)-L-alanyl-gamma-D-glutamyl-L-lysyl-D-alanyl-D-alanine + UDP (R05662, EC 2.4.1.227). Catalysed by UDP-N-acetylglucosamine--N-acetylmuramyl-(pentapeptide) pyrophosphoryl-undecaprenol N-acetylglucosamine transferase: OLMES_4697.
  XTP <=> Xanthosine 5'-phosphate. XTP + H2O <=> Xanthosine 5'-phosphate + Diphosphate (R02720, EC 3.6.1.66). Catalysed by XTP/dITP diphosphohydrolase: OLMES_0944.
  UDP-N-acetylmuramoyl-L-alanine <=> UDP-N-acetylmuramate. ATP + UDP-N-acetylmuramate + L-Alanine <=> ADP + Orthophosphate + UDP-N-acetylmuramoyl-L-alanine (R03193, EC 6.3.2.8). Catalysed by UDP-N-acetylmuramate--alanine ligase: OLMES_4696.
  2',3'-Cyclic AMP <=> 3'-AMP. 2',3'-Cyclic AMP + H2O <=> 3'-AMP (R03537, EC 3.1.4.16). Catalysed by 2',3'-cyclic-nucleotide 2'-phosphodiesterase / 3'-nucleotidase: OLMES_2515.
  3'-AMP <=> Adenosine. 3'-AMP + H2O <=> Adenosine + Orthophosphate (R01562, EC 3.1.3.6). Catalysed by 2',3'-cyclic-nucleotide 2'-phosphodiesterase / 3'-nucleotidase: OLMES_2515; 5'/3'-nucleotidase: OLMES_3640.
  2',3'-Cyclic UMP <=> 3'-UMP. 2',3'-Cyclic UMP + H2O <=> 3'-UMP (R03538, EC 3.1.4.16). Catalysed by 2',3'-cyclic-nucleotide 2'-phosphodiesterase / 3'-nucleotidase: OLMES_2515.
  3'-UMP <=> Uridine. 3'-UMP + H2O <=> Uridine + Orthophosphate (R01877, EC 3.1.3.6). Catalysed by 2',3'-cyclic-nucleotide 2'-phosphodiesterase / 3'-nucleotidase: OLMES_2515; 5'/3'-nucleotidase: OLMES_3640.
  Cyanate <=> Carbamate. Cyanate + H+ + HCO3- <=> CO2 + Carbamate (R03546, EC 4.2.1.104). Catalysed by cyanate lyase: OLMES_1389.
  Carbamate <=> Carbamoyl phosphate. ATP + Carbamate <=> ADP + Carbamoyl phosphate (R01395, EC 6.3.5.5). Catalysed by carbamoyl-phosphate synthase large subunit: OLMES_1488, OLMES_5582; carbamoyl-phosphate synthase small subunit: OLMES_1487.
  L-Selenocysteine <=> L-Alanine + Hydrogen selenide. L-Selenocysteine + Reduced acceptor <=> Hydrogen selenide + L-Alanine + Acceptor (R03599, EC 4.4.1.16). Catalysed by cysteine desulfurase / selenocysteine lyase: sufS (OLMES_1639).
  Linoleate <=> Phosphatidylcholine. Phosphatidylcholine + H2O <=> 1-Acyl-sn-glycero-3-phosphocholine + Linoleate (R07064, EC 3.1.1.4). Catalysed by phospholipase A1/A2: OLMES_3812; TAG lipase / steryl ester hydrolase / phospholipase A2 / LPA acyltransferase: OLMES_3325, OLMES_3852.
  Glutaminyl-tRNA <=> L-Glutamine. ATP + L-Glutamine + tRNA(Gln) <=> AMP + Diphosphate + Glutaminyl-tRNA (R03652, EC 6.1.1.18). Catalysed by glutaminyl-tRNA synthetase: glnS (OLMES_2234).
  Phylloquinone <=> Phylloquinol. Phylloquinone + NADH + H+ <=> Phylloquinol + NAD+ (R03816, EC 1.6.5.2). Catalysed by NAD(P)H dehydrogenase (quinone): OLMES_3652.
  Glutaminyl-tRNA <=> L-Glutamyl-tRNA(Gln). Glutaminyl-tRNA + L-Glutamate + Orthophosphate + ADP <=> L-Glutamyl-tRNA(Gln) + L-Glutamine + ATP + H2O (R03905, EC 6.3.5.7). Catalysed by aspartyl-tRNA(Asn)/glutamyl-tRNA(Gln) amidotransferase subunit A: OLMES_1548, gatA (OLMES_1877); aspartyl-tRNA(Asn)/glutamyl-tRNA(Gln) amidotransferase subunit B: gatB (OLMES_1876); aspartyl-tRNA(Asn)/glutamyl-tRNA(Gln) amidotransferase subunit C: gatC (OLMES_1878).
  2',3'-Cyclic CMP <=> 3'-CMP. 2',3'-Cyclic CMP + H2O <=> 3'-CMP (R03929, EC 3.1.4.16). Catalysed by 2',3'-cyclic-nucleotide 2'-phosphodiesterase / 3'-nucleotidase: OLMES_2515.
  3'-CMP <=> Cytidine. 3'-CMP + H2O <=> Cytidine + Orthophosphate (R02370, EC 3.1.3.6). Catalysed by 2',3'-cyclic-nucleotide 2'-phosphodiesterase / 3'-nucleotidase: OLMES_2515; 5'/3'-nucleotidase: OLMES_3640.
  3-Hydroxyisovaleryl-CoA <=> 3-Methylcrotonyl-CoA. 3-Hydroxyisovaleryl-CoA <=> 3-Methylcrotonyl-CoA + H2O (R04137, EC 4.2.1.17). Catalysed by 3-hydroxyacyl-CoA dehydrogenase / enoyl-CoA hydratase / 3-hydroxybutyryl-CoA epimerase: OLMES_2467, OLMES_3516, OLMES_5091; 3-hydroxyacyl-CoA dehydrogenase / enoyl-CoA hydratase / 3-hydroxybutyryl-CoA epimerase / enoyl-CoA isomerase: OLMES_2513.
  2-Aminoethylphosphonate <=> Phosphonoacetaldehyde. 2-Aminoethylphosphonate + Pyruvate <=> Phosphonoacetaldehyde + L-Alanine (R04152, EC 2.6.1.37). Catalysed by 2-aminoethylphosphonate-pyruvate transaminase: OLMES_3992.
  (2S,3S)-3-Hydroxy-2-methylbutanoyl-CoA <=> 2-Methylacetoacetyl-CoA. (2S,3S)-3-Hydroxy-2-methylbutanoyl-CoA + NAD+ <=> 2-Methylacetoacetyl-CoA + NADH + H+ (R04203, EC 1.1.1.35). Catalysed by 3-hydroxyacyl-CoA dehydrogenase / enoyl-CoA hydratase / 3-hydroxybutyryl-CoA epimerase: OLMES_2467, OLMES_3516, OLMES_5091; 3-hydroxyacyl-CoA dehydrogenase / enoyl-CoA hydratase / 3-hydroxybutyryl-CoA epimerase / enoyl-CoA isomerase: OLMES_2513.
  (2S,3S)-3-Hydroxy-2-methylbutanoyl-CoA <=> 2-Methylbut-2-enoyl-CoA. (2S,3S)-3-Hydroxy-2-methylbutanoyl-CoA <=> 2-Methylbut-2-enoyl-CoA + H2O (R04204, EC 4.2.1.17). Catalysed by 3-hydroxyacyl-CoA dehydrogenase / enoyl-CoA hydratase / 3-hydroxybutyryl-CoA epimerase: OLMES_2467, OLMES_3516, OLMES_5091; 3-hydroxyacyl-CoA dehydrogenase / enoyl-CoA hydratase / 3-hydroxybutyryl-CoA epimerase / enoyl-CoA isomerase: OLMES_2513.
  2-Methylbut-2-enoyl-CoA <=> (S)-2-Methylbutanoyl-CoA. (S)-2-Methylbutanoyl-CoA + Acceptor <=> 2-Methylbut-2-enoyl-CoA + Reduced acceptor (R03172, EC 1.3.8.7). Catalysed by acyl-CoA dehydrogenase: OLMES_0983, OLMES_4304, OLMES_4396, OLMES_5123.
  Phenylpropanoate <=> cis-3-(Carboxy-ethyl)-3,5-cyclo-hexadiene-1,2-diol. Phenylpropanoate + Oxygen + NADH + H+ <=> cis-3-(Carboxy-ethyl)-3,5-cyclo-hexadiene-1,2-diol + NAD+ (R06782, EC 1.14.12.19). Catalysed by 3-phenylpropionate/trans-cinnamate dioxygenase ferredoxin reductase component: OLMES_4338.
  Selenohomocysteine <=> L-Selenomethionine. Selenohomocysteine + 5-Methyltetrahydropteroyltri-L-glutamate <=> L-Selenomethionine + Tetrahydropteroyltri-L-glutamate (R09365, EC 2.1.1.13, 2.1.1.14). Catalysed by 5-methyltetrahydrofolate--homocysteine methyltransferase: OLMES_3021; 5-methyltetrahydropteroyltriglutamate--homocysteine methyltransferase: OLMES_5033.
  L-Selenomethionine <=> Selenomethionyl-tRNA(Met). ATP + L-Selenomethionine + tRNA(Met) <=> AMP + Diphosphate + Selenomethionyl-tRNA(Met) (R04773, EC 6.1.1.10). Catalysed by methionyl-tRNA synthetase: metG (OLMES_3626).
  2',3'-Cyclic GMP <=> Guanosine 3'-phosphate. 2',3'-Cyclic GMP + H2O <=> Guanosine 3'-phosphate (R05135, EC 3.1.4.16). Catalysed by 2',3'-cyclic-nucleotide 2'-phosphodiesterase / 3'-nucleotidase: OLMES_2515.
  Guanosine 3'-phosphate <=> Guanosine. Guanosine 3'-phosphate + H2O <=> Guanosine + Orthophosphate (R02148, EC 3.1.3.6). Catalysed by 2',3'-cyclic-nucleotide 2'-phosphodiesterase / 3'-nucleotidase: OLMES_2515; 5'/3'-nucleotidase: OLMES_3640.
  trans-3-Chloroallyl aldehyde <=> trans-3-Chloro-2-propene-1-ol. trans-3-Chloro-2-propene-1-ol + NAD+ <=> trans-3-Chloroallyl aldehyde + NADH + H+ (R05233, EC 1.1.1.1). Catalysed by S-(hydroxymethyl)glutathione dehydrogenase / alcohol dehydrogenase: OLMES_0642, OLMES_2776; acetaldehyde dehydrogenase / alcohol dehydrogenase: OLMES_4058.
  trans-3-Chloro-2-propene-1-ol <=> trans-1,3-Dichloropropene. trans-1,3-Dichloropropene + H2O <=> trans-3-Chloro-2-propene-1-ol + Hydrochloric acid (R05367, EC 3.8.1.5). Catalysed by haloalkane dehalogenase: OLMES_2995, OLMES_3176, OLMES_3894.
  cis-3-Chloroallyl aldehyde <=> cis-3-Chloro-2-propene-1-ol. cis-3-Chloro-2-propene-1-ol + NAD+ <=> cis-3-Chloroallyl aldehyde + NADH + H+ (R05234, EC 1.1.1.1). Catalysed by S-(hydroxymethyl)glutathione dehydrogenase / alcohol dehydrogenase: OLMES_0642, OLMES_2776; acetaldehyde dehydrogenase / alcohol dehydrogenase: OLMES_4058.
  cis-3-Chloro-2-propene-1-ol <=> cis-1,3-Dichloropropene. cis-1,3-Dichloropropene + H2O <=> cis-3-Chloro-2-propene-1-ol + Hydrochloric acid (R05368, EC 3.8.1.5). Catalysed by haloalkane dehalogenase: OLMES_2995, OLMES_3176, OLMES_3894.
  2-Chloroethanol <=> 1,2-Dichloroethane. 1,2-Dichloroethane + H2O <=> 2-Chloroethanol + Hydrochloric acid (R05284, EC 3.8.1.5). Catalysed by haloalkane dehalogenase: OLMES_2995, OLMES_3176, OLMES_3894.
  Cobalt-precorrin 3 <=> Cobalt-precorrin 4. Cobalt-precorrin 3 + S-Adenosyl-L-methionine <=> Cobalt-precorrin 4 + S-Adenosyl-L-homocysteine (R05809, EC 2.1.1.131). Catalysed by precorrin-3B C17-methyltransferase / cobalt-factor III methyltransferase: OLMES_2759.
  (R,R)-Tartaric acid <=> 2-Hydroxy-3-oxosuccinate. (R,R)-Tartaric acid + NAD+ <=> 2-Hydroxy-3-oxosuccinate + NADH + H+ (R06180, EC 1.1.1.93). Catalysed by tartrate dehydrogenase/decarboxylase / D-malate dehydrogenase: OLMES_1545.
  1-(1-Alkenyl)-sn-glycero-3-phosphoethanolamine <=> O-1-Alk-1-enyl-2-acyl-sn-glycero-3-phosphoethanolamine. O-1-Alk-1-enyl-2-acyl-sn-glycero-3-phosphoethanolamine + H2O <=> 1-(1-Alkenyl)-sn-glycero-3-phosphoethanolamine + Carboxylate (R07379, EC 3.1.1.4). Catalysed by phospholipase A1/A2: OLMES_3812; TAG lipase / steryl ester hydrolase / phospholipase A2 / LPA acyltransferase: OLMES_3325, OLMES_3852.
  (S)-2-Aminobutanoate <=> 2-Oxobutanoate. (S)-2-Aminobutanoate + 2-Oxoglutarate <=> 2-Oxobutanoate + L-Glutamate (R10991, EC 2.6.1.42). Catalysed by branched-chain amino acid aminotransferase: OLMES_0747, OLMES_1049.
  (S)-2-Aminobutanoate <=> gamma-L-Glutamyl-L-2-aminobutyrate. ATP + L-Glutamate + (S)-2-Aminobutanoate <=> ADP + Orthophosphate + gamma-L-Glutamyl-L-2-aminobutyrate (R10993, EC 6.3.2.2). Catalysed by glutamate---cysteine ligase: OLMES_0103.
  gamma-L-Glutamyl-L-2-aminobutyrate <=> Ophthalmate. ATP + gamma-L-Glutamyl-L-2-aminobutyrate + Glycine <=> ADP + Orthophosphate + Ophthalmate (R10994, EC 6.3.2.3). Catalysed by glutathione synthase: OLMES_0318.
  H. pylori KDO2-lipid IVA <=> Stearoyl-KDO2-lipid IVA. Octadecanoyl-[acyl-carrier protein] + H. pylori KDO2-lipid IVA <=> Stearoyl-KDO2-lipid IVA + Acyl-carrier protein (R12193, EC 2.3.1.-). Catalysed by Kdo2-lipid IVA lauroyltransferase/acyltransferase: OLMES_0755, OLMES_1118.
  Acyl-[acyl-carrier protein] <=> Acyl phosphate. Acyl-[acyl-carrier protein] + Orthophosphate <=> Acyl phosphate + Acyl-carrier protein (R12240, EC 2.3.1.274). Catalysed by phosphate acyltransferase: OLMES_2222.
  Acyl-[acyl-carrier protein] + Malonyl-[acyl-carrier protein] <=> 3-Oxoacyl-[acyl-carrier protein] + CO2 + Acyl-carrier protein (R02768, EC 2.3.1.179, 2.3.1.41). Catalysed by 3-oxoacyl-[acyl-carrier-protein] synthase I: OLMES_1021, OLMES_1087, OLMES_2595, OLMES_4843, OLMES_4849; 3-oxoacyl-[acyl-carrier-protein] synthase II: OLMES_1018, OLMES_2226.
  1,3,4,6-Tetrachloro-1,4-cyclohexadiene + H2O <=> 2,4,5-Trichloro-2,5-cyclohexadiene-1-ol + Hydrochloric acid (R05369, EC 3.8.1.5). Catalysed by haloalkane dehalogenase: OLMES_2995, OLMES_3176, OLMES_3894.
  2,4,5-Trichloro-2,5-cyclohexadiene-1-ol + H2O <=> 2,5-Dichloro-2,5-cyclohexadiene-1,4-diol + Hydrochloric acid (R05370, EC 3.8.1.5). Catalysed by haloalkane dehalogenase: OLMES_2995, OLMES_3176, OLMES_3894.

## Other genes on the map
  OLMES_2264: cbb3-type cytochrome c oxidase subunit I [K00404; EC 7.1.1.9]
  OLMES_2263: cbb3-type cytochrome c oxidase subunit II [K00405]
  OLMES_2261: cbb3-type cytochrome c oxidase subunit III [K00406]
  OLMES_2262: cbb3-type cytochrome c oxidase subunit CcoQ [K00407]
  OLMES_4716: ubiquinol-cytochrome c reductase iron-sulfur subunit [K00411; EC 7.1.1.8]
  OLMES_4715: cytochrome subunit B of the bc complex [K00412]
  OLMES_4714: cytochrome c1 [K00413]
  OLMES_1437: fatty-acid desaturase [K00507; EC 1.14.19.1]
  OLMES_2525: stearoyl-CoA 9-desaturase [K00507; EC 1.14.19.1]
  OLMES_5623: F0F1 ATP synthase subunit A [K02108]
  OLMES_5621: F0F1 ATP synthase subunit B [K02109]
  OLMES_5622: F0F1 ATP synthase subunit C [K02110]
  OLMES_5619: F0F1 ATP synthase subunit alpha [K02111; EC 7.1.2.2, 7.2.2.1]
  OLMES_5617: F0F1 ATP synthase subunit beta [K02112; EC 7.1.2.2, 7.2.2.1]
  OLMES_5620: F0F1 ATP synthase subunit delta [K02113]
  OLMES_5616: F0F1 ATP synthase subunit epsilon [K02114]
  OLMES_5618: F0F1 ATP synthase subunit gamma [K02115]
  OLMES_3237: cytochrome c oxidase assembly protein CtaG/Cox11 [K02258]
  OLMES_3236: cytochrome-c oxidase subunit I [K02274; EC 7.1.1.9]
  OLMES_3235: cytochrome-c oxidase subunit II [K02275; EC 7.1.1.9]
  OLMES_3238: cytochrome c oxidase subunit III [K02276; EC 7.1.1.9]
  OLMES_4703: penicillin-binding protein 2 [K03587; EC 3.4.16.4]
  OLMES_3811: FAD-dependent pyridine nucleotide-disulfide oxidoreductase [K03885; EC 1.6.5.9]
  OLMES_4745: penicillin-binding protein 1B [K05365; EC 2.4.99.28, 3.4.16.4]
  OLMES_0784: penicillin-binding protein, 1A family [K05366; EC 2.4.99.28, 3.4.16.4]
  OLMES_3748: multimodular transpeptidase-transglycosylase [K05366; EC 2.4.99.28, 3.4.16.4]
  OLMES_0625: transglycosylase/transpeptidase penicillin-binding protein [K05367; EC 2.4.99.28]
  OLMES_4135: cell division protein FtsI/penicillin-binding protein 2 [K05515; EC 3.4.16.4]
  OLMES_4131: D-alanyl-D-alanine carboxypeptidase [K07258; EC 3.4.16.4]
  OLMES_1174: hypothetical protein [K21162]
  OLMES_1262: fatty acid desaturase [K22769; EC 1.14.19.-]
  OLMES_4199: fatty acid desaturase [K22769; EC 1.14.19.-]
  OLMES_1263: flavodoxin oxidoreductase [K22770]
  OLMES_4200: oxidoreductase FAD-binding domain protein [K22770]
  OLMES_1755: fumarylacetoacetate hydrolase [K29029; EC 5.3.2.2]

## Modules complete in this genome
  Valine/isoleucine biosynthesis, pyruvate => valine / 2-oxobutanoate => isoleucine (M00019)
  Serine biosynthesis, glycerate-3P => serine (M00020)
  Cysteine biosynthesis, serine => cysteine (M00021)
  Shikimate pathway, phosphoenolpyruvate + erythrose-4P => chorismate (M00022)
  Tryptophan biosynthesis, chorismate => tryptophan (M00023)
  GABA (gamma-Aminobutyrate) shunt (M00027)
  Riboflavin biosynthesis, plants and bacteria, GTP => riboflavin/FMN/FAD (M00125)
  Tetrahydrofolate biosynthesis, GTP => THF (M00126)
  Histidine biosynthesis, PRPP => histidine (M00026)
  Ornithine biosynthesis, glutamate => ornithine (M00028)
  De novo purine biosynthesis, PRPP + glutamine => IMP (M00048)
  Adenine ribonucleotide biosynthesis, IMP => ADP,ATP (M00049)
  Guanine ribonucleotide biosynthesis, IMP => GDP,GTP (M00050)
  Pyrimidine ribonucleotide biosynthesis, UMP => UDP/UTP,CDP/CTP (M00052)
  Cytochrome c oxidase, cbb3-type (M00156)
  Ectoine biosynthesis, aspartate => ectoine (M00033)
  Deoxyribonucleotide biosynthesis, ADP/GDP/CDP/UDP => dATP/dGTP/dCTP/dUTP (M00053)
  Leucine degradation, leucine => acetoacetate + acetyl-CoA (M00036)
  beta-Oxidation, acyl-CoA synthesis (M00086)
  Glucuronate degradation, glucuronate => pyruvate + glyceraldehyde-3P (M00061)
  CMP-KDO biosynthesis, ribulose-5P => CMP-KDO (M00063)
  Succinate dehydrogenase, prokaryotes (M00149)
  Citrate cycle, first carbon oxidation, oxaloacetate => 2-oxoglutarate (M00010)
  Citrate cycle, second carbon oxidation, 2-oxoglutarate => oxaloacetate (M00011)
  Glyoxylate cycle (M00012)
  Glycolysis, core module involving three-carbon compounds (M00002)
  Gluconeogenesis, oxaloacetate => fructose-6P (M00003)
  PRPP biosynthesis, ribose-5P => PRPP (M00005)
  NAD biosynthesis, aspartate => quinolinate => NAD (M00115)
  Ubiquinone biosynthesis, prokaryotes, chorismate (+ polyprenyl-PP) => ubiquinol (M00117)
  Glutathione biosynthesis, glutamate => glutathione (M00118)
  Pentose phosphate pathway, non-oxidative phase, fructose-6P => ribose-5P (M00007)
  Entner-Doudoroff pathway, glucose-6P => glyceraldehyde-3P + pyruvate (M00008)
  Citrate cycle (TCA cycle, Krebs cycle) (M00009)
  Proline biosynthesis, glutamate => proline (M00015)
  Lysine biosynthesis, succinyl-DAP pathway, aspartate => lysine (M00016)
  Threonine biosynthesis, aspartate => homoserine => threonine (M00018)
  Heme biosynthesis, plants and bacteria, glutamate => heme (M00121)
  Cobalamin biosynthesis, cobyrinate a,c-diamide => cobalamin (M00122)
  Biotin biosynthesis, pimeloyl-ACP/CoA => biotin (M00123)
  Pyridoxal phosphate biosynthesis, erythrose-4P => pyridoxal-P (M00124)
  Cytochrome bc1 complex respiratory unit (M00151)
  Cytochrome c oxidase, prokaryotes (M00155)
  Glycine cleavage system (M00621)
  Dissimilatory nitrate reduction, nitrate => ammonia (M00530)
  Isoleucine biosynthesis, threonine => 2-oxobutanoate => isoleucine (M00570)
  Pimeloyl-ACP biosynthesis, BioC-BioH pathway, malonyl-ACP => pimeloyl-ACP (M00572)
  F-type ATPase, prokaryotes and chloroplasts (M00157)
  Phosphate acetyltransferase-acetate kinase pathway, acetyl-CoA => acetate (M00579)
  Leucine biosynthesis, 2-oxoisovalerate => 2-oxoisocaproate (M00432)
  Fatty acid biosynthesis, elongation (M00083)
  CAM (Crassulacean acid metabolism), dark (M00168)
  Pyruvate oxidation, pyruvate => acetyl-CoA (M00307)
  beta-Oxidation (M00087)
  Phosphatidylethanolamine (PE) biosynthesis, PA => PS => PE (M00093)
  Arginine biosynthesis, ornithine => arginine (M00844)
  Siroheme biosynthesis, glutamyl-tRNA => siroheme (M00846)
  dTDP-L-Rha biosynthesis, Glc-1P => dTDP-L-Rha (M00793)
  Arginine succinyltransferase pathway, arginine => glutamate (M00879)
  Lipoic acid biosynthesis, plants and bacteria, octanoyl-ACP => dihydrolipoyl-E2/H (M00881)
  Molybdenum cofactor biosynthesis, GTP => molybdenum cofactor (M00880)
  Pyrimidine deoxyribonucleotide biosynthesis, UDP => dTTP (M00938)
  Proline degradation, proline => glutamate (M00970)
  Guanine ribonucleotide degradation, GMP => Urate (M00959)
  UDP-GlcNAc biosynthesis, prokaryotes, Fru-6P => UDP-GlcNAc (M00909)
  Adenine ribonucleotide degradation, AMP => Urate (M00958)
  UDP-MurNAc biosynthesis, Fru-6P => UDP-MurNAc (M00995)
  UDP-GlcA/GalA biosynthesis, UDP-Glc => UDP-GlcA => UDP-GalA (M00999)
  UDP-ManNAc3NAcA biosynthesis, UDP-GlcNAc => UDP-ManNAc3NAcA (M01035)
  UDP-MurNAc biosynthesis, anhMurNAc => UDP-MurNAc (M00996)
  Methylcitrate cycle (M00982)
  GDP-Man biosynthesis, Fru-6P => GDP-Man (M01000)

## Related pathways
  Glycolysis / Gluconeogenesis; Citrate cycle (TCA cycle); Pentose phosphate pathway; Pentose and glucuronate interconversions; Fructose and mannose metabolism; Galactose metabolism; Ascorbate and aldarate metabolism; Fatty acid biosynthesis; Fatty acid degradation; Ubiquinone and other terpenoid-quinone biosynthesis; Oxidative phosphorylation; Arginine biosynthesis; Purine metabolism; Pyrimidine metabolism; Alanine, aspartate and glutamate metabolism; Glycine, serine and threonine metabolism; Monobactam biosynthesis; Cysteine and methionine metabolism; Valine, leucine and isoleucine degradation; Valine, leucine and isoleucine biosynthesis; Lysine biosynthesis; Lysine degradation; Arginine and proline metabolism; Carbapenem biosynthesis; Histidine metabolism; Tyrosine metabolism; Phenylalanine metabolism; Chlorocyclohexane and chlorobenzene degradation; Benzoate degradation; Tryptophan metabolism; Phenylalanine, tyrosine and tryptophan biosynthesis; Novobiocin biosynthesis; Phenazine biosynthesis; beta-Alanine metabolism; Taurine and hypotaurine metabolism; Phosphonate and phosphinate metabolism; Selenocompound metabolism; Cyanoamino acid metabolism; D-Amino acid metabolism; Glutathione metabolism; Starch and sucrose metabolism; Amino sugar and nucleotide sugar metabolism; Streptomycin biosynthesis; Polyketide sugar unit biosynthesis; Acarbose and validamycin biosynthesis; Lipopolysaccharide biosynthesis; O-Antigen nucleotide sugar biosynthesis; O-Antigen repeat unit biosynthesis; Exopolysaccharide biosynthesis; Peptidoglycan biosynthesis; Teichoic acid biosynthesis; Glycerolipid metabolism; Inositol phosphate metabolism; Glycerophospholipid metabolism; Ether lipid metabolism; Linoleic acid metabolism; alpha-Linolenic acid metabolism; Sphingolipid metabolism; Pyruvate metabolism; Chloroalkane and chloroalkene degradation; Naphthalene degradation; Aminobenzoate degradation; Glyoxylate and dicarboxylate metabolism; Nitrotoluene degradation; Propanoate metabolism; Styrene degradation; Butanoate metabolism; C5-Branched dibasic acid metabolism; One carbon pool by folate; Methane metabolism; Carbon fixation by Calvin cycle; Other carbon fixation pathways; Thiamine metabolism; Riboflavin metabolism; Vitamin B6 metabolism; Nicotinate and nicotinamide metabolism; Pantothenate and CoA biosynthesis; Biotin metabolism; Lipoic acid metabolism; Folate biosynthesis; Atrazine degradation; Porphyrin metabolism; Terpenoid backbone biosynthesis; Limonene degradation; Pinene, camphor and geraniol degradation; Nitrogen metabolism; Sulfur metabolism; Caprolactam degradation; Biosynthesis of various plant secondary metabolites; Biosynthesis of unsaturated fatty acids; Biosynthesis of siderophore group nonribosomal peptides; Biosynthesis of vancomycin group antibiotics
